AGORA 1.03 Adlercreutzia equolifaciens DSM 19450: Pentose phosphate pathway
Organism: Adlercreutzia equolifaciens DSM 19450
6 reactions and 6 genes.

1. Phosphoribosylpyrophosphate Synthetase (PRPPS), EC 2.7.6.1
   ATP + alpha-D-Ribose 5-phosphate ⇌ AMP + proton + 5-Phospho-alpha-D-ribose 1-diphosphate  (cytosol)
   Genes: g.210980.CDS.1721

2. Ribose-5-Phosphate Isomerase (RPI), EC 5.3.1.6
   alpha-D-Ribose 5-phosphate ⇌ D-ribulose 5-phosphate(2-)  (cytosol)
   Genes: g.210980.CDS.572

3. Ribulose 5-Phosphate 3-Epimerase (RPE), EC 5.1.3.1
   D-ribulose 5-phosphate(2-) ⇌ D-xylulose 5-phosphate(2-)  (cytosol)
   Genes: g.210980.CDS.578

4. Transketolase (TKT1), EC 2.2.1.1
   alpha-D-Ribose 5-phosphate + D-xylulose 5-phosphate(2-) ⇌ Glyceraldehyde 3-phosphate + Sedoheptulose 7-phosphate  (cytosol)
   Genes: g.210980.CDS.1335 or g.210980.CDS.1518

5. Transaldolase (TALA), EC 2.2.1.2
   Glyceraldehyde 3-phosphate + Sedoheptulose 7-phosphate ⇌ D-Erythrose 4-phosphate + D-Fructose 6-phosphate  (cytosol)
   Genes: g.210980.CDS.1599

6. Transketolase (TKT2), EC 2.2.1.1
   D-Erythrose 4-phosphate + D-xylulose 5-phosphate(2-) ⇌ D-Fructose 6-phosphate + Glyceraldehyde 3-phosphate  (cytosol)
   Genes: g.210980.CDS.1335 or g.210980.CDS.1518